Fatty acid biosynthesis in an organism or community that the file does not name
Subsystem of ModelinRefCondition_dgdg183_6_9_12_c (bgoli/cbmpy-dev), a genome-scale metabolic model of an organism or community that the file does not name. It holds 30 reactions.
The model file names no subsystems; reactions are grouped by the subsystem or pathway that their identifiers have in BiGG, VMH, KEGG or MetaCyc, so a group may be only a fragment of its pathway.

reaction | equation | compartment | EC | gene rule | PMID
DES_9: stearoyl-CoA desaturase (delta-9 desaturase) | 2 H+ + O2 + Octadecanoyl-ACP (n-C18_0ACP) + 2 Reduced ferredoxin -> 2 H2O + cis-octadec-9-enoyl-[acyl-carrier protein] (n-C18_1) + 2 Oxidized ferredoxin | cytosol | - | - | -
G3PAT181_9: glycerol-3-phosphate acyltransferase (C18_1) | cis-octadec-9-enoyl-[acyl-carrier protein] (n-C18_1) + Glycerol 3-phosphate -> acyl carrier protein + 1-octadec-9-enoyl-sn-glycerol 3-phosphate | cytosol | - | - | -
AGPAT181_9: 1-octadec-enoyl-sn-glycerol 3-phosphate O-acyltransferase (n-C18_1) | 1-octadec-9-enoyl-sn-glycerol 3-phosphate + cis-octadec-9-enoyl-[acyl-carrier protein] (n-C18_1) -> acyl carrier protein + 1,2-dioctadec-9-enoyl-sn-glycerol 3-phosphate | cytosol | - | - | -
DASYN181_9: CDP-diacylglycerol synthetase (n-C18_1) | H+ + 1,2-dioctadec-9-enoyl-sn-glycerol 3-phosphate + CTP -> Diphosphate + CDP-1,2-dioctadec-9-enoylglycerol | cytosol | - | - | -
PGSA181_9: Phosphatidylglycerol synthase (n-C18_1) | CDP-1,2-dioctadec-9-enoylglycerol + Glycerol 3-phosphate -> H+ + CMP + Phosphatidylglycerophosphate (dioctadec-9-enoyl, n-C18_1) | cytosol | - | - | -
PGPP181_9: phosphatidylglycerol phosphate phosphatase (n-C18_1) | H2O + Phosphatidylglycerophosphate (dioctadec-9-enoyl, n-C18_1) -> Phosphate + Phosphatidylglycerol (dioctadec-9-enoyl, n-C18_1) | cytosol | - | - | -
DES_12: stearoyl-CoA desaturase (delta-12 desaturase) | 2 H+ + O2 + cis-octadec-9-enoyl-[acyl-carrier protein] (n-C18_1) + 2 Reduced ferredoxin -> 2 H2O + linoleoyl-ACP (n-C18_2ACP) + 2 Oxidized ferredoxin | cytosol | - | - | -
DES_6B: stearoyl-CoA desaturase (delta-6 desaturase) | 2 H+ + O2 + linoleoyl-ACP (n-C18_2ACP) + 2 Reduced ferredoxin -> 2 H2O + G-linolenoilACP + 2 Oxidized ferredoxin | cytosol | - | - | -
AGPAT183_6_9_12: 1-octadec-enoyl-sn-glycerol 3-phosphate O-acyltransferase (n-C18_3) | 1-octadec-6-9-12trienoyl-sn-glycerol 3-phosphate + G-linolenoilACP -> acyl carrier protein + 1,2-dioctadec-6-9-12-trienoyl-sn-glycerol 3-phosphate | cytosol | - | - | -
DASYN183_6_9_12: CDP-diacylglycerol synthetase (n-C18_3) | H+ + 1,2-dioctadec-6-9-12-trienoyl-sn-glycerol 3-phosphate + CTP -> Diphosphate + CDP-1,2-dioctadec-6-9-12-trienoylglycerol | cytosol | - | - | -
PGSA183_6_9_12: Phosphatidylglycerol synthase (n-C18_3) | CDP-1,2-dioctadec-6-9-12-trienoylglycerol + Glycerol 3-phosphate -> H+ + CMP + Phosphatidylglycerophosphate (dioctadec-6-9-12-trienoyl, n-C18_3) | cytosol | - | - | -
PGPP183_6_9_12: phosphatidylglycerol phosphate phosphatase (n-C18_3) | H2O + Phosphatidylglycerophosphate (dioctadec-6-9-12-trienoyl, n-C18_3) -> Phosphate + Phosphatidylglycerol (dioctadec-6-9-12-trienoyl, n-C18_3) | cytosol | - | - | -
G3PAT184_6_9_12_15: glycerol-3-phosphate acyltransferase (C18_4) | G-linolenoilACP + Glycerol 3-phosphate -> acyl carrier protein + 1-octadec-6-9-12trienoyl-sn-glycerol 3-phosphate | cytosol | - | - | -
AGPAT182_9_12: 1-octadec-enoyl-sn-glycerol 3-phosphate O-acyltransferase (n-C18_2) | 1-octadec-9-12-dienoyl-sn-glycerol 3-phosphate + linoleoyl-ACP (n-C18_2ACP) -> acyl carrier protein + 1,2-dioctadec-9-12-dienoyl-sn-glycerol 3-phosphate | cytosol | - | - | -
DASYN182_9_12: CDP-diacylglycerol synthetase (n-C18_2) | H+ + 1,2-dioctadec-9-12-dienoyl-sn-glycerol 3-phosphate + CTP -> Diphosphate + CDP-1,2-dioctadec-9-12-dienoylglycerol | cytosol | - | - | -
PGSA182_9_12: Phosphatidylglycerol synthase (n-C18_2) | CDP-1,2-dioctadec-9-12-dienoylglycerol + Glycerol 3-phosphate -> H+ + CMP + Phosphatidylglycerophosphate (dioctadec-9-12-dienoyl, n-C18_2) | cytosol | - | - | -
PGPP182_9_12: phosphatidylglycerol phosphate phosphatase (n-C18_2) | H2O + Phosphatidylglycerophosphate (dioctadec-9-12-dienoyl, n-C18_2) -> Phosphate + Phosphatidylglycerol (dioctadec-9-12-dienoyl, n-C18_2) | cytosol | - | - | -
DES_15: stearoyl-CoA desaturase (delta-15 desaturase) | 2 H+ + O2 + linoleoyl-ACP (n-C18_2ACP) + 2 Reduced ferredoxin -> 2 H2O + 2 Oxidized ferredoxin + A-lineloyl-ACP (n-C18_3ACP) | cytosol | - | - | -
G3PAT183_9_12_15: glycerol-3-phosphate acyltransferase (C18_3) | A-lineloyl-ACP (n-C18_3ACP) + Glycerol 3-phosphate -> acyl carrier protein + 1-octadec-9-12-15-trienoyl-sn-glycerol 3-phosphate | cytosol | - | - | -
AGPAT183_9_12_15: 1-octadec-enoyl-sn-glycerol 3-phosphate O-acyltransferase (n-C18_3) | A-lineloyl-ACP (n-C18_3ACP) + 1-octadec-9-12-15-trienoyl-sn-glycerol 3-phosphate -> acyl carrier protein + 1,2-dioctadec-9-12-15-trienoyl-sn-glycerol 3-phosphate | cytosol | - | - | -
DASYN183_9_12_15: CDP-diacylglycerol synthetase (n-C18_3) | H+ + 1,2-dioctadec-9-12-15-trienoyl-sn-glycerol 3-phosphate + CTP -> Diphosphate + CDP-1,2-dioctadec-9-12-15-trienoylglycerol | cytosol | - | - | -
PGSA183_9_12_15: Phosphatidylglycerol synthase (n-C18_3) | CDP-1,2-dioctadec-9-12-15-trienoylglycerol + Glycerol 3-phosphate -> H+ + CMP + Phosphatidylglycerophosphate (dioctadec-9-12-15-trienoyl, n-C18_3) | cytosol | - | - | -
PGPP183_9_12_15: phosphatidylglycerol phosphate phosphatase (n-C18_3) | H2O + Phosphatidylglycerophosphate (dioctadec-9-12-15-trienoyl, n-C18_3) -> Phosphate + Phosphatidylglycerol (dioctadec-9-12-15-trienoyl, n-C18_3) | cytosol | - | - | -
DES_6: stearoyl-CoA desaturase (delta-6 desaturase) | 2 H+ + O2 + 2 Reduced ferredoxin + A-lineloyl-ACP (n-C18_3ACP) -> 2 H2O + OctadecatetraenoilACP + 2 Oxidized ferredoxin | cytosol | - | - | -
G3PAT183_6_9_12: glycerol-3-phosphate acyltransferase (C18_3) | OctadecatetraenoilACP + Glycerol 3-phosphate -> acyl carrier protein + 1-octadec-6-9-12-15-tetraenoyl-sn-glycerol 3-phosphate | cytosol | - | - | -
AGPAT184_6_9_12_15: 1-octadec-enoyl-sn-glycerol 3-phosphate O-acyltransferase (n-C18_4) | 1-octadec-6-9-12-15-tetraenoyl-sn-glycerol 3-phosphate + OctadecatetraenoilACP -> acyl carrier protein + 1,2-dioctadec-6-9-12-15-tetraenoyl-sn-glycerol 3-phosphate | cytosol | - | - | -
DASYN184_6_9_12_15: CDP-diacylglycerol synthetase (n-C18_4) | H+ + 1,2-dioctadec-6-9-12-15-tetraenoyl-sn-glycerol 3-phosphate + CTP -> Diphosphate + CDP-1,2-dioctadec-6-9-12-15-tetraenoylglycerol | cytosol | - | - | -
PGSA184_6_9_12_15: Phosphatidylglycerol synthase (n-C18_4) | CDP-1,2-dioctadec-6-9-12-15-tetraenoylglycerol + Glycerol 3-phosphate -> H+ + CMP + Phosphatidylglycerophosphate (dioctadec-6-9-12-15-tetraenoyl, n-C18_4) | cytosol | - | - | -
PGPP184_6_9_12_15: phosphatidylglycerol phosphate phosphatase (n-C18_4) | H2O + Phosphatidylglycerophosphate (dioctadec-6-9-12-15-tetraenoyl, n-C18_4) -> Phosphate + Phosphatidylglycerol (dioctadec-6-9-12-15-tetraenoyl, n-C18_4) | cytosol | - | - | -
G3PAT182_9_12: glycerol-3-phosphate acyltransferase (C18_2) | linoleoyl-ACP (n-C18_2ACP) + Glycerol 3-phosphate -> acyl carrier protein + 1-octadec-9-12-dienoyl-sn-glycerol 3-phosphate | cytosol | - | - | -